AGORA2 Neisseria sicca ATCC 29256: CoA synthesis
Organism: Neisseria sicca ATCC 29256
9 reactions and 6 genes.
Reactions are grouped by the subsystem they have in other AGORA2 strains.

1. acyl-carrier protein synthase (ACPS1), EC 2.7.8.7
   apoprotein + Coenzyme A → acyl carrier protein + proton + adenosine 3,5-bismonophosphate(4-)  (cytoplasm)
   Genes: NEISICOT_RS00060
   MetaNetX MNXR81542

2. 3-methyl-2-oxobutanoate hydroxymethyltransferase (MOHMT), EC 2.1.2.11
   3-methyl-2-oxobutanoate + Water + 5,10-Methylenetetrahydrofolate → 2-Dehydropantoate + 5,6,7,8-Tetrahydrofolate  (cytoplasm)
   Genes: NEISICOT_RS00690
   MetaNetX MNXR3626

3. 2 dehydropantoate 2 reductase (DPRr), EC 1.1.1.169
   2-Dehydropantoate + proton + Nicotinamide adenine dinucleotide phosphate - reduced ⇌ Nicotinamide adenine dinucleotide phosphate + (R)-Pantoate  (cytoplasm)
   Genes: NEISICOT_RS00890
   MetaNetX MNXR1788

4. pantothenate synthase (PANTS), EC 6.3.2.1
   beta-alanine + ATP + (R)-Pantoate → AMP + proton + (R)-Pantothenate + Diphosphate  (cytoplasm)
   Genes: NEISICOT_RS00685
   MetaNetX MNXR4088

5. Pantothenate Kinase (PNTK), EC 2.7.1.33
   ATP + (R)-Pantothenate → D-4-Phosphopantothenate + ADP + proton  (cytoplasm)
   Rhea 16376; KEGG R03018; MetaNetX MNXR103050

6. Phosphopantothenate-Cysteine Ligase (PPNCL3), EC 6.3.2.-, 6.3.2.5
   D-4-Phosphopantothenate + ATP + L-cysteine → N-((R)-4-Phosphopantothenoyl)-L-cysteine + AMP + proton + Diphosphate  (cytoplasm)
   Rhea 25159; KEGG R04230; MetaNetX MNXR103120

7. Phosphopantothenoylcysteine Decarboxylase (PPCDC), EC 4.1.1.36
   N-((R)-4-Phosphopantothenoyl)-L-cysteine + proton → Carbon dioxide + Pantetheine 4-phosphate  (cytoplasm)
   Rhea 16796; KEGG R03269; MetaNetX MNXR103098

8. Phosphopantetheine Adenylyltransferase (Ec 2.7.7.3) (PTPAT)
   ATP + proton + Pantetheine 4-phosphate → Dephospho-CoA + Diphosphate  (cytoplasm)
   Genes: NEISICOT_RS06265
   MetaNetX MNXR4514

9. Dephospho Coenzyme A Kinase (DPCOAK), EC 2.7.1.24
   ATP + Dephospho-CoA → ADP + Coenzyme A + proton  (cytoplasm)
   Genes: NEISICOT_RS03985
   Rhea 18248; KEGG R00130; MetaNetX MNXR97762